Path2Models BMID000000141039: Penicillin and cephalosporin biosynthesis
Organism: Agrobacterium sp. (strain H13-3)
2 reactions and 2 genes.
The model assigns no subsystems; reactions are grouped by the KEGG pathway of their KEGG reaction, so a group may be only a fragment of its pathway. Arrows are two-way because the pipeline did not curate directions.

reaction | equation | compartment | EC | gene rule | PMID
Penicillin hydrolase | H2O + penicillin <-> penicilloic acid | intracellular | 3.5.2.6 | AGROH133_10393 | -
Cephalosporin-C acetylhdrolase | H(+) + deacetylcephalosporin C(1-) + acetate <-> cephalosporin C(1-) + H2O | intracellular | 3.1.1.41 | AGROH133_03644 | -

Genes: AGROH133_10393, AGROH133_03644